# Polyketide sugar unit biosynthesis - Bifidobacterium animalis subsp. lactis Bl12
KEGG pathway bani00523
Organism: Bifidobacterium animalis subsp. lactis Bl12 (Prokaryotes > Bacteria > Actinomycetota > Bifidobacterium)
Projected from a reference pathway through KEGG orthologs, so not all of it need apply to this organism.
Class: Metabolism > Metabolism of terpenoids and polyketides

[dTDP-L-Rha biosynthesis, Glc-1P => dTDP-L-Rha (module M00793, complete in this genome)]
1. D-Glucose 1-phosphate => dTDP-glucose. dTTP + D-Glucose 1-phosphate <=> Diphosphate + dTDP-glucose (R02328, EC 2.7.7.24). Catalysed by glucose-1-phosphate thymidylyltransferase: rfbA (BL12_06895).
2. dTDP-glucose => dTDP-4-oxo-6-deoxy-D-glucose. dTDP-glucose <=> dTDP-4-oxo-6-deoxy-D-glucose + H2O (R06513, EC 4.2.1.46). Catalysed by dTDP-glucose 4,6-dehydratase: rfbB (BL12_06905).
3. dTDP-4-oxo-6-deoxy-D-glucose <=> dTDP-4-dehydro-beta-L-rhamnose (R06514, EC 5.1.3.13). Catalysed by dTDP-4-dehydrorhamnose 3,5-epimerase/reductase: BL12_06900.
4. dTDP-4-dehydro-beta-L-rhamnose => dTDP-L-rhamnose. dTDP-L-rhamnose + NADP+ <=> dTDP-4-dehydro-beta-L-rhamnose + NADPH + H+ (R02777, EC 1.1.1.133). Catalysed by dTDP-4-dehydrorhamnose 3,5-epimerase/reductase: BL12_06900.

[Modules complete in this genome]
- dTDP-L-Rha biosynthesis, Glc-1P => dTDP-L-Rha (M00793)
